Nucleotide Salvage Pathway in Bacillus flexus KLBMP 4941
Subsystem of EMBL GEMs Bacillus flexus KLBMP 4941, a genome-scale metabolic model of Bacillus flexus KLBMP 4941. It holds 85 reactions and 53 genes.
The model file names no subsystems; reactions are grouped by the subsystem or pathway that their identifiers have in BiGG, VMH, KEGG or MetaCyc, so a group may be only a fragment of its pathway.

reaction | equation | compartment | EC | gene rule | PMID
Adenylate kinase | AMP + ATP <-> 2 ADP | cytosol | 2.7.4.3 | WP_025909746.1 | -
ADPribose diphosphatase | ADPribose + H2O -> AMP + 2 H+ + Alpha-D-Ribose 5-phosphate | cytosol | 3.6.1.13 | LZP85_RS14695 [WP_025909101_1] or LZP85_RS07610 [WP_061785243_1] or WP_078990344.1 or WP_078990394.1 | -
ATP amine hydrolysis (spontaneous) | ATP + H+ + H2O -> ITP + Ammonium | cytosol | 3.5.4.18 | none (spontaneous) | -
Nucleoside-triphosphatase (ITP) | H2O + ITP -> H+ + IDP + Phosphate | cytosol | 3.6.1.5 | WP_025909032.1 or WP_025909491.1 | -
Nucleoside triphosphate pyrophosphorylase (itp) | H2O + ITP -> H+ + IMP + Diphosphate | cytosol | 3.6.1.8 | WP_076513786.1 or WP_078989217.1 | -
Cytosine deaminase | Cytosine + H+ + H2O -> Ammonium + Uracil | cytosol | 3.5.4.1 | WP_078989790.1 | -
Uracil phosphoribosyltransferase | 5-Phospho-alpha-D-ribose 1-diphosphate + Uracil -> Diphosphate + UMP | cytosol | 2.4.2.9 | upp [WP_025908751_1] or pyrR [WP_025909056_1] | -
5'-nucleotidase (UMP) | H2O + UMP -> Phosphate + Uridine | cytosol | 3.1.3.5 | WP_035321203.1 or WP_078989799.1 | -
Uridine kinase  ATPUridine | ATP + Uridine -> ADP + H+ + UMP | cytosol | 2.7.1.48 | udk [WP_025911705_1] | -
UMP kinase | ATP + UMP <-> ADP + UDP | cytosol | 2.7.4.4 | pyrH [WP_025908958_1] or WP_078989316.1 | -
Uridine kinase (GTP:Uridine) | GTP + Uridine -> GDP + H+ + UMP | cytosol | 2.7.1.48 | udk [WP_025911705_1] or WP_078990620.1 | -
Cytidylate kinase (CMP) | ATP + CMP <-> ADP + CDP | cytosol | 2.7.4.25 | WP_078989316.1 | -
Nucleoside-diphosphate kinase (ATP:CDP) | ATP + CDP <-> ADP + CTP | cytosol | 2.7.4.6 | ndk [WP_025908386_1] | -
Nucleoside-triphosphatase (CTP) | CTP + H2O -> CDP + H+ + Phosphate | cytosol | 3.6.1.5 | WP_025909032.1 | -
Ribonucleoside-diphosphate reductase (CDP) | CDP + Reduced thioredoxin -> DCDP + H2O + Oxidized thioredoxin | cytosol | 1.17.4.1 | trxA [WP_025907844_1] or LZP85_RS15105 [WP_025911537_1] or (WP_078989162.1 and WP_078989163.1) | -
Cytidylate kinase (dCMP) | ATP + DCMP <-> ADP + DCDP | cytosol | 2.7.4.25 | WP_078989316.1 | -
Nucleoside-diphosphate kinase (ATP:dCDP) | ATP + DCDP <-> ADP + DCTP | cytosol | 2.7.4.6 | ndk [WP_025908386_1] | -
Nucleoside triphosphate pyrophosphorylase (dctp) | DCTP + H2O -> DCMP + H+ + Diphosphate | cytosol | 3.6.1.65 | LZP85_RS17990 [WP_025907442_1] or WP_076513786.1 | -
5'-nucleotidase (dCMP) | DCMP + H2O -> Deoxycytidine + Phosphate | cytosol | 3.1.3.89 | WP_078989799.1 | -
Deoxycytidine deaminase | Deoxycytidine + H+ + H2O -> Deoxyuridine + Ammonium | cytosol | 3.5.4.5 | LZP85_RS10210 [WP_076512364_1] | -
Deoxyuridine kinase (ATP:Deoxyuridine) | ATP + Deoxyuridine -> ADP + DUMP + H+ | cytosol | 2.7.1.21 | WP_025908739.1 | -
5'-nucleotidase (dUMP) | DUMP + H2O -> Deoxyuridine + Phosphate | cytosol | 3.1.3.89 | WP_035321203.1 or WP_078989799.1 | -
Thymidylate synthase | DUMP + 5,10-Methylenetetrahydrofolate -> 7,8-Dihydrofolate + DTMP | cytosol | 2.1.1.45 | WP_025908305.1 | -
DTMP kinase | ATP + DTMP <-> ADP + DTDP | cytosol | 2.7.4.9 | WP_078988988.1 | -
Nucleoside-diphosphate kinase (ATP:dTDP) | ATP + DTDP <-> ADP + DTTP | cytosol | 2.7.4.6 | ndk [WP_025908386_1] | -
Nucleoside triphosphate pyrophosphorylase (dttp) | DTTP + H2O -> DTMP + H+ + Diphosphate | cytosol | 3.6.1.19 | WP_076513786.1 | -
5'-nucleotidase (dTMP) | DTMP + H2O -> Phosphate + Thymidine | cytosol | 3.1.3.89 | WP_035321203.1 or WP_078989799.1 | -
Thymidine kinase (ATP:thymidine) | ATP + Thymidine -> ADP + DTMP + H+ | cytosol | 2.7.1.21 | WP_025908739.1 | -
Uridylate kinase (dUMP) | ATP + DUMP <-> ADP + DUDP | cytosol | 2.7.4.9 | pyrH [WP_025908958_1] or WP_078988988.1 or WP_078989316.1 | -
Nucleoside-diphosphate kinase (ATP:dUDP) | ATP + DUDP <-> ADP + DUTP | cytosol | 2.7.4.6 | ndk [WP_025908386_1] | -
Nucleoside triphosphate pyrophosphorylase (ctp) | CTP + H2O -> CMP + H+ + Diphosphate | cytosol | 3.6.1.8 | LZP85_RS17990 [WP_025907442_1] or WP_076513786.1 | -
Ribonucleoside triphosphate reductase  CTP | CTP + Reduced thioredoxin -> DCTP + H2O + Oxidized thioredoxin | cytosol | 1.17.4.2 | WP_025907697.1 | -
Diguanylate cyclase | 2 GTP -> 2 Diphosphate + Cyclic diguanosine monophosphate | cytosol | - | WP_078989075.1 or WP_078989186.1 or LZP85_RS07045 [WP_078989856_1] or WP_078990110.1 or WP_078990130.1 or WP_078990566.1 | -
GTP amine hydrolysis (spontaneous) | GTP + H+ + H2O -> Ammonium + XTP | cytosol | - | none (spontaneous) | -
Nucleoside triphosphate pyrophosphorylase (xtp) | H2O + XTP -> H+ + Diphosphate + Xanthosine 5'-phosphate | cytosol | 3.6.1.66 | WP_078989217.1 | -
5'-nucleotidase (XMP) | H2O + Xanthosine 5'-phosphate -> Phosphate + Xanthosine | cytosol | 3.1.3.5 | WP_078989799.1 | -
Purine-nucleoside phosphorylase (Xanthosine) | Phosphate + Xanthosine <-> Alpha-D-Ribose 1-phosphate + Xanthine | cytosol | 2.4.2.1 | WP_025909095.1 or WP_025911458.1 | -
Purine-nucleoside phosphorylase (Adenosine) | Adenosine + Phosphate <-> Adenine + Alpha-D-Ribose 1-phosphate | cytosol | 2.4.2.1 | WP_025909095.1 or WP_025911458.1 | -
Adenine deaminase | Adenine + H+ + H2O -> Hypoxanthine + Ammonium | cytosol | 3.5.4.2 | WP_078990403.1 or WP_078990462.1 | -
Hypoxanthine phosphoribosyltransferase (Hypoxanthine) | Hypoxanthine + 5-Phospho-alpha-D-ribose 1-diphosphate -> IMP + Diphosphate | cytosol | 2.4.2.8 | hpt [WP_025909843_1] | -
Purine-nucleoside phosphorylase (Inosine) | Inosine + Phosphate <-> Hypoxanthine + Alpha-D-Ribose 1-phosphate | cytosol | 2.4.2.15 | WP_025909095.1 or WP_025911458.1 | -
Purine-nucleoside phosphorylase (Deoxyinosine) | Deoxyinosine + Phosphate <-> 2-Deoxy-D-ribose 1-phosphate + Hypoxanthine | cytosol | 2.4.2.4 | WP_025909095.1 or WP_025911458.1 | -
Purine-nucleoside phosphorylase (Deoxyadenosine) | Deoxyadenosine + Phosphate <-> 2-Deoxy-D-ribose 1-phosphate + Adenine | cytosol | 2.4.2.1 | WP_025909095.1 or WP_025911458.1 | -
Purine-nucleoside phosphorylase (Deoxyguanosine) | Deoxyguanosine + Phosphate <-> 2-Deoxy-D-ribose 1-phosphate + Guanine | cytosol | 2.4.2.4 | WP_025909095.1 or WP_025911458.1 | -
Guanine deaminase | Guanine + H+ + H2O -> Ammonium + Xanthine | cytosol | 3.5.4.3 | WP_078989919.1 | -
Xanthine phosphoribosyltransferase | 5-Phospho-alpha-D-ribose 1-diphosphate + Xanthine -> Diphosphate + Xanthosine 5'-phosphate | cytosol | 2.4.2.8 | LZP85_RS05915 [WP_025909375_1] or purR [WP_025909822_1] | -
Guanine phosphoribosyltransferase | Guanine + 5-Phospho-alpha-D-ribose 1-diphosphate -> GMP + Diphosphate | cytosol | 2.4.2.8 | hpt [WP_025909843_1] or WP_076512678.1 | -
Guanylate kinase (GMP:ATP) | ATP + GMP <-> ADP + GDP | cytosol | 2.7.4.8 | gmk [WP_025909042_1] | -
5'-nucleotidase (GMP) | GMP + H2O -> Guanosine + Phosphate | cytosol | 3.1.3.5 | WP_078989799.1 | -
Purine-nucleoside phosphorylase (Guanosine) | Guanosine + Phosphate <-> Guanine + Alpha-D-Ribose 1-phosphate | cytosol | 2.4.2.15 | WP_025909095.1 or WP_025911458.1 | -
Adenine phosphoribosyltransferase | Adenine + 5-Phospho-alpha-D-ribose 1-diphosphate -> AMP + Diphosphate | cytosol | 2.4.2.8 | WP_076512678.1 | -
Xanthosine hydrolase | H2O + Xanthosine -> D-Ribose + Xanthine | cytosol | 3.2.2.1 | LZP85_RS03855 [WP_061785299_1] | -
Inosine hydrolase | H2O + Inosine -> Hypoxanthine + D-Ribose | cytosol | 3.2.2.8 | LZP85_RS03855 [WP_061785299_1] | -
Linear diguanylate phosphodiesterase | H2O + 5-Phosphoguanylyl(3->5)guanosine -> 2 GMP + H+ | cytosol | - | - | -
Nucleoside-diphosphate kinase (ATP:GDP) | ATP + GDP <-> ADP + GTP | cytosol | 2.7.4.6 | ndk [WP_025908386_1] | -
Nucleoside-diphosphate kinase (ATP:UDP) | ATP + UDP <-> ADP + UTP | cytosol | 2.7.4.6 | ndk [WP_025908386_1] | -
Nucleoside triphosphate pyrophosphorylase (utp) | H2O + UTP -> H+ + Diphosphate + UMP | cytosol | 3.6.1.8 | WP_076513786.1 | -
Ribonucleoside triphosphate reductase  UTP | Reduced thioredoxin + UTP -> DUTP + H2O + Oxidized thioredoxin | cytosol | 1.17.4.2 | WP_025907697.1 | -
Nicotinate-nucleotide adenylyltransferase | ATP + H+ + Nicotinate D-ribonucleotide <-> Deamino-NAD+ + Diphosphate | cytosol | 2.7.7.18 | WP_025909273.1 or WP_025911679.1 or WP_076513184.1 | -
5'-nucleotidase (UMP) | H2O + UMP -> Phosphate + Uridine | periplasm | 3.1.3.5 | WP_078990034.1 | -
5'-nucleotidase (CMP) | CMP + H2O -> Cytidine + Phosphate | cytosol | 3.1.3.91 | WP_078989799.1 | -
Cytidine deaminase | Cytidine + H+ + H2O -> Ammonium + Uridine | cytosol | 3.5.4.5 | LZP85_RS10210 [WP_076512364_1] | -
ATP:cytidine 5'-phosphotransferase | ATP + Cytidine -> ADP + CMP + H+ | cytosol | 2.7.1.48 | udk [WP_025911705_1] | -
Cytidine kinase (GTP) | Cytidine + GTP -> CMP + GDP + H+ | cytosol | 2.7.1.48 | udk [WP_025911705_1] or WP_078990620.1 | -
5'-nucleotidase (AMP) | AMP + H2O -> Adenosine + Phosphate | cytosol | 3.1.3.5 | WP_078989799.1 | -
Adenosine kinase | Adenosine + ATP -> ADP + AMP + H+ | cytosol | 2.7.1.74 | WP_025908027.1 | -
Nucleoside-triphosphatase (GTP) | GTP + H2O -> GDP + H+ + Phosphate | cytosol | 3.6.5.6 | WP_025909032.1 | -
Nucleoside triphosphate pyrophosphorylase (gtp) | GTP + H2O -> GMP + H+ + Diphosphate | cytosol | 3.6.1.8 | WP_061784919.1 or WP_076513786.1 | -
Nucleoside triphosphate pyrophosphorylase (atp) | ATP + H2O -> AMP + H+ + Diphosphate | cytosol | 3.6.1.8 | WP_076513786.1 | -
Ribonucleoside-diphosphate reductase (ADP) | ADP + Reduced thioredoxin -> DADP + H2O + Oxidized thioredoxin | cytosol | 1.17.4.1 | trxA [WP_025907844_1] or LZP85_RS15105 [WP_025911537_1] or (WP_078989162.1 and WP_078989163.1) | -
Deoxyadenylate kinase | ATP + DAMP <-> ADP + DADP | cytosol | 2.7.4.3 | LZP85_RS05605 [WP_025907352_1] or WP_025909746.1 | -
Nucleoside-diphosphate kinase (ATP:dADP) | ATP + DADP <-> ADP + DATP | cytosol | 2.7.4.6 | ndk [WP_025908386_1] | -
DATP amine hydrolysis (spontaneous) | DATP + H+ + H2O -> DITP + Ammonium | cytosol | - | none (spontaneous) | -
Nucleoside triphosphate pyrophosphorylase (ditp) | DITP + H2O -> DIMP + H+ + Diphosphate | cytosol | 3.6.1.66 | WP_076513786.1 or WP_078989217.1 | -
5'-nucleotidase (dIMP) | DIMP + H2O -> Deoxyinosine + Phosphate | cytosol | - | - | -
Nucleoside triphosphate pyrophosphorylase (datp) | DATP + H2O -> DAMP + H+ + Diphosphate | cytosol | 3.6.1.19 | WP_076513786.1 | -
5'-nucleotidase (dAMP) | DAMP + H2O -> Deoxyadenosine + Phosphate | cytosol | 3.1.3.89 | WP_078989799.1 | -
Ribonucleoside-diphosphate reductase (GDP) | GDP + Reduced thioredoxin -> DGDP + H2O + Oxidized thioredoxin | cytosol | 1.17.4.1 | trxA [WP_025907844_1] or LZP85_RS15105 [WP_025911537_1] or (WP_078989162.1 and WP_078989163.1) | -
Deoxyguanylate kinase (dGMP:ATP) | ATP + DGMP <-> ADP + DGDP | cytosol | 2.7.4.8 | gmk [WP_025909042_1] | -
Nucleoside-diphosphate kinase (ATP:dGDP) | ATP + DGDP <-> ADP + DGTP | cytosol | 2.7.4.6 | ndk [WP_025908386_1] | -
Nucleoside triphosphate pyrophosphorylase (dgtp) | DGTP + H2O -> DGMP + H+ + Diphosphate | cytosol | 3.6.1.19 | WP_061784919.1 or WP_076513786.1 | -
5'-nucleotidase (dGMP) | DGMP + H2O -> Deoxyguanosine + Phosphate | cytosol | 3.1.3.89 | WP_078989799.1 | -
Ribonucleoside-diphosphate reductase (UDP) | Reduced thioredoxin + UDP -> DUDP + H2O + Oxidized thioredoxin | cytosol | 1.17.4.1 | trxA [WP_025907844_1] or LZP85_RS15105 [WP_025911537_1] or (WP_078989162.1 and WP_078989163.1) | -
Ribonucleoside triphosphate reductase  ATP | ATP + Reduced thioredoxin -> DATP + H2O + Oxidized thioredoxin | cytosol | 1.17.4.2 | WP_025907697.1 | -
Ribonucleoside triphosphate reductase  GTP | GTP + Reduced thioredoxin -> DGTP + H2O + Oxidized thioredoxin | cytosol | 1.17.4.2 | WP_025907697.1 | -